Pathway: Sphingolipid metabolism - Bacillus subtilis subsp. natto BEST195
KEGG pathway bso00600
Organism: Bacillus subtilis subsp. natto BEST195 (Prokaryotes > Bacteria > Bacilli > Bacillus)
The steps and any description are KEGG's general ones. This genome's genes are matched to them by orthology.
Class: Metabolism > Lipid metabolism

Reactions:
Digalactosylceramide => Galactosylceramide. Digalactosylceramide + H2O <=> Galactosylceramide + D-Galactose (R04019, EC 3.2.1.22). Catalysed by alpha-galactosidase: melA (BSNT_09450).
alpha-D-Galactosyl-(1->4)-beta-D-galactosyl-(1->4)-beta-D-glucosyl-(1<->1)-ceramide => Lactosylceramide. alpha-D-Galactosyl-(1->4)-beta-D-galactosyl-(1->4)-beta-D-glucosyl-(1<->1)-ceramide + H2O <=> D-Galactose + Lactosylceramide (R03618, EC 3.2.1.22). Catalysed by alpha-galactosidase: melA.
